AGORA2 Haemophilus influenzae PittII: Lipopolysaccharide biosynthesis
Organism: Haemophilus influenzae PittII
30 reactions and 14 genes.
Reactions are grouped by the subsystem they have in other AGORA2 strains.

1. 3-deoxy-D-manno-octulosonic-acid 8-phosphate synthease, reversible, EC 2.5.1.55
   D-Arabinose 5-phosphate + H2O + Phosphoenolpyruvate ⇌ 3-Deoxy-D-manno-octulosonate 8-phosphate + phosphate  (cytoplasm)
   Genes: CGSHIII_RS04745

2. 3-deoxy-manno-octulosonate-8-phosphatase, EC 3.1.3.45
   H2O + 3-Deoxy-D-manno-octulosonate 8-phosphate → 3-Deoxy-D-manno-2-octulosonate + phosphate  (cytoplasm)
   Genes: CGSHIII_RS04410

3. 3-deoxy-manno-octulosonate cytidylyltransferase, EC 2.7.7.38
   CTP + 3-Deoxy-D-manno-2-octulosonate → CMP-3-deoxy-D-manno-octulosonate + Diphosphate  (cytoplasm)
   Genes: CGSHIII_RS02200

4. 3-deoxy-D-manno-octulosonic acid transferase, EC 2.4.99.13
   CMP-3-deoxy-D-manno-octulosonate + KDO-lipid IV(A) ⇌ CMP + H+ + KDO(2)-lipid IV(A)  (cytoplasm)

5. Endotoxin Synthesis (lauroyl transferase), EC 2.3.1.-
   Dodecanoyl-ACP (n-C12:0ACP) + KDO(2)-lipid IV(A) → acyl carrier protein + KDO(2)-lipid IV(A) with laurate  (cytoplasm)
   Genes: CGSHIII_RS04885 or CGSHIII_RS01750

6. Endotoxin Synthesis (myristoyl transferase), EC 2.3.1.-
   KDO(2)-lipid IV(A) with laurate + Myristoyl-ACP (n-C14:0ACP) → acyl carrier protein + KDO(2)-lipid (A)  (cytoplasm)

7. heptosyltransferase I (LPS core synthesis), EC 2.4.1.-
   ADP-L-glycero-D-manno-heptose + KDO(2)-lipid (A) → ADP + H+ + heptosyl-kdo2-lipidA  (cytoplasm)

8. heptosyltransferase II (LPS core synthesis), EC 2.4.1.-
   ADP-L-glycero-D-manno-heptose + heptosyl-kdo2-lipidA → ADP + H+ + heptosyl-heptosyl-kdo2-lipidA  (cytoplasm)
   Genes: CGSHIII_RS01335 or CGSHIII_RS07155

9. LPS heptose kinase I (LPS core synthesis), EC 2.7.1.166
   ATP + heptosyl-heptosyl-kdo2-lipidA → ADP + H+ + phospho-heptosyl-heptosyl-kdo2-lipidA  (cytoplasm)

10. heptosyltransferase III (LPS core synthesis), EC 2.4.1.-
   ADP-L-glycero-D-manno-heptose + phospho-heptosyl-heptosyl-kdo2-lipidA → ADP + H+ + heptosyl-phospho-heptosyl-heptosyl-kdo2-lipidA  (cytoplasm)

11. LPS heptose kinase II (LPS core synthesis), EC 2.7.1.167
   ATP + heptosyl-phospho-heptosyl-heptosyl-kdo2-lipidA → ADP + H+ + phospho-heptosyl-phospho-heptosyl-heptosyl-kdo2-lipidA  (cytoplasm)

12. 3-deoxy-D-manno-octulosonic acid transferase III (LPS core biosynthesis), EC 2.4.99.12
   CMP-3-deoxy-D-manno-octulosonate + phospho-heptosyl-phospho-heptosyl-heptosyl-kdo2-lipidA → CMP + H+ + kdo-phospho-heptosyl-phospho-heptosyl-heptosyl-kdo2-lipidA  (cytoplasm)

13. rhamnosyltransferase I (LPS core biosynthesis), EC 2.4.1.-
   dTDP-L-rhamnose + kdo-phospho-heptosyl-phospho-heptosyl-heptosyl-kdo2-lipidA → dTDP + H+ + inner core oligosaccharide lipid A (E coli)  (cytoplasm)

14. glucosyltransferase I (LPS core synthesis), EC 2.4.1.-
   inner core oligosaccharide lipid A (E coli) + UDPglucose → glucosyl-inner core oligosaccharide lipid A + H+ + UDP  (cytoplasm)

15. galactosyltransferase I (LPS core synthesis), EC 2.4.1.-
   glucosyl-inner core oligosaccharide lipid A + UDPglucose → galactosyl-glucosyl-inner core oligosaccharide lipid A + H+ + UDP  (cytoplasm)

16. glucosyltransferase II (LPS core synthesis), EC 2.4.1.-
   galactosyl-glucosyl-inner core oligosaccharide lipid A + UDPglucose → glucosyl-galactosyl-glucosyl-inner core oligosaccharide lipid A + H+ + UDP  (cytoplasm)

17. glucosyltransferase III (LPS core synthesis), EC 2.4.1.-
   glucosyl-galactosyl-glucosyl-inner core oligosaccharide lipid A + UDPglucose → glucosyl-glucosyl-galactosyl-glucosyl-inner core oligosaccharide lipid A + H+ + UDP  (cytoplasm)

18. heptosyltransferase IV (LPS core synthesis), EC 2.4.1.56
   ADP-L-glycero-D-manno-heptose + glucosyl-glucosyl-galactosyl-glucosyl-inner core oligosaccharide lipid A → ADP + core oligosaccharide lipid A + H+  (cytoplasm)

19. 3-deoxy-D-manno-octulosonic acid transferase, EC 2.4.99.12
   CMP-3-deoxy-D-manno-octulosonate + 2,3,23-Tetrakis(beta-hydroxymyristoyl)-D-glucosaminyl-1,6-beta-D-glucosamine 1,4-bisphosphate → CMP + H+ + KDO-lipid IV(A)  (cytoplasm)

20. sedoheptulose 7-phosphate isomerase (reversible), EC 5.3.1.-
   Sedoheptulose 7-phosphate ⇌ D-Glycero-D-manno-heptose 7-phosphate  (cytoplasm)

21. D-glycero-D-manno-heptose 7-phosphate kinase, EC 2.7.1.167, 2.7.7.70
   ATP + D-Glycero-D-manno-heptose 7-phosphate → ADP + D-Glycero-D-manno-heptose 1,7-bisphosphate + H+  (cytoplasm)

22. D-glycero-D-manno-heptose 1,7-bisphosphate phosphatase, EC 3.1.3.82, 3.1.3.83
   D-Glycero-D-manno-heptose 1,7-bisphosphate + H2O → D-Glycero-D-manno-heptose 1-phosphate + phosphate  (cytoplasm)
   Genes: CGSHIII_RS00220

23. D-glycero-D-manno-hepose 1-phosphate adenyltransferase, EC 2.7.1.167, 2.7.7.70
   ATP + D-Glycero-D-manno-heptose 1-phosphate + H+ → ADP-D-glycero-D-manno-heptose + Diphosphate  (cytoplasm)

24. ADP-D-glycero-D-manno-heptose epimerase, EC 5.1.3.20
   ADP-D-glycero-D-manno-heptose → ADP-L-glycero-D-manno-heptose  (cytoplasm)
   Genes: CGSHIII_RS00130

25. dTDP-4-dehydrorhamnose reductase, reversible, EC 1.1.1.133
   dTDP-4-dehydro-6-deoxy-L-mannose(2-) + H+ + NADPH ⇌ dTDP-L-rhamnose + NADP+  (cytoplasm)

26. UDP-3-O-acetylglucosamine deacetylase, EC 3.5.1.108
   H2O + UDP-3-O-(3-hydroxytetradecanoyl)-N-acetylglucosamine → Acetate + UDP-3-O-(3-hydroxytetradecanoyl)-D-glucosamine  (cytoplasm)
   Genes: CGSHIII_RS03625

27. UDP-3-O-(3-hydroxymyristoyl)glucosamine acyltransferase, EC 2.3.1.191
   (R)-3-Hydroxytetradecanoyl-[acyl-carrier protein] + UDP-3-O-(3-hydroxytetradecanoyl)-D-glucosamine → acyl carrier protein + H+ + UDP-2,3-bis(3-hydroxytetradecanoyl)glucosamine  (cytoplasm)
   Genes: CGSHIII_RS08475

28. Lipid A disaccaride synthase, EC 2.4.1.182
   2,3-Bis(3-hydroxytetradecanoyl)-beta-D-glucosaminyl 1-phosphate + UDP-2,3-bis(3-hydroxytetradecanoyl)glucosamine → H+ + Lipid A Disaccharide + UDP  (cytoplasm)
   Genes: CGSHIII_RS09080

29. Tetraacyldisaccharide 4kinase, EC 2.7.1.130
   ATP + Lipid A Disaccharide → ADP + H+ + 2,3,23-Tetrakis(beta-hydroxymyristoyl)-D-glucosaminyl-1,6-beta-D-glucosamine 1,4-bisphosphate  (cytoplasm)
   Genes: CGSHIII_RS02205

30. UDP-sugar hydrolase, EC 3.6.1.45
   H2O + UDP-2,3-bis(3-hydroxytetradecanoyl)glucosamine → 2 H+ + 2,3-Bis(3-hydroxytetradecanoyl)-beta-D-glucosaminyl 1-phosphate + UMP  (cytoplasm)
   Genes: CGSHIII_RS07580

Genes: CGSHIII_RS00130, CGSHIII_RS04885, CGSHIII_RS01750, CGSHIII_RS00220, CGSHIII_RS01335, CGSHIII_RS07155, CGSHIII_RS02200, CGSHIII_RS04410, CGSHIII_RS04745, CGSHIII_RS09080, CGSHIII_RS02205, CGSHIII_RS08475, CGSHIII_RS03625, CGSHIII_RS07580